Path2Models BMID000000141871: Ethylbenzene degradation
Organism: Xenorhabdus bovienii (strain SS-2004)
1 reaction and 2 genes.
The model assigns no subsystems; reactions are grouped by the KEGG pathway of their KEGG reaction, so a group may be only a fragment of its pathway. Arrows are two-way because the pipeline did not curate directions.

1. R05506, EC 2.3.1.-, 2.3.1.16
   CoA + 3-oxo-3-phenylpropionyl-CoA ⇌ acetyl-CoA(4-) + benzoyl-CoA  (intracellular)
   Genes: XBJ1_0516 or XBJ1_2993